Generated by homology with MetaCyc database (JunGeng/Microbiota-D3): bisabolene biosynthesis (engineered)
Organism: Methanobrevibacter smithii ATCC 35061
3 reactions and 2 genes.

1. isopentenyl-diphosphate Delta-isomerase;isopentenyl-diphosphate delta-isomerase;isopentenyl diphosphate isomerase;isopentenyl pyrophosphate isomerase;IPP isomerase, EC 5.3.3.2
   isopentenyl diphosphate ⇌ dimethylallyl diphosphate  (system)
   Genes: fni
   Rhea 23287; KEGG R01123

2. geranyl pyrophosphate synthase;dimethylallyltransferase;geranylpyrophosphate synthase;geranyl diphosphate synthase;dimethylallyltranstransferase, EC 2.5.1.1
   dimethylallyl diphosphate + isopentenyl diphosphate → geranyl diphosphate + diphosphate  (system)
   Genes: idsA
   Rhea 22408; KEGG R01658

3. farnesyl diphosphate synthase;omega,E,E-farnesyl diphosphate synthase;farnesyl pyrophosphate synthase, EC 2.5.1.10
   isopentenyl diphosphate + geranyl diphosphate → (2E,6E)-farnesyl diphosphate + diphosphate  (system)
   Genes: idsA
   Rhea 19361; KEGG R02003

Genes: fni, idsA